Pentose phosphate pathway in Yarrowia lipolytica CLIB122
Subsystem of blankName (bioengtaltech/eciYali5-GEM), a genome-scale metabolic model of Yarrowia lipolytica CLIB122. It holds 18 reactions and 11 genes.

1. deoxyribokinase (332)
   ATP + 2-deoxy-D-ribose + 0.192516 prot_Q6CEK6 => H+_p+1 + ADP + 2-deoxy-D-ribose 5-phosphate  (cytoplasm)
   Genes: YALI0B14927g

2. glucose 6-phosphate dehydrogenase (466)
   D-glucose 6-phosphate + NADP(+) + 0.190435 prot_Q6C4Y7 => H+_p+1 + 6-O-phosphono-D-glucono-1,5-lactone + NADPH  (cytoplasm)
   Genes: YALI0E22649g

3. 6-phosphogluconolactonase (91_EXP_1)
   6-O-phosphono-D-glucono-1,5-lactone + H2O + 0.527386 prot_Q6CBG4 => H+_p+1 + 6-phospho-D-gluconate  (cytoplasm)
   Genes: YALI0C19085g

4. phosphogluconate dehydrogenase (889)
   6-phospho-D-gluconate + NADP(+) + 0.203908 prot_Q6CEH4 => NADPH + CO2 + D-ribulose 5-phosphate  (cytoplasm)
   Genes: YALI0B15598g

5. ribose-5-phosphate isomerase (982)
   D-ribulose 5-phosphate + 0.000182379 prot_Q6CFH4 => ribose-5-phosphate  (cytoplasm)
   Genes: YALI0B06941g

6. transketolase 1 (1049)
   ribose-5-phosphate + D-xylulose 5-phosphate + 0.373467 prot_Q6C6T4 => glyceraldehyde 3-phosphate + sedoheptulose 7-phosphate  (cytoplasm)
   Genes: YALI0E06479g

7. transaldolase (1048)
   glyceraldehyde 3-phosphate + sedoheptulose 7-phosphate + 0.763226 prot_Q6C1K2 => D-erythrose 4-phosphate + D-fructose 6-phosphate  (cytoplasm)
   Genes: YALI0F15587g

8. transaldolase (reversible) (1048_REV)
   D-erythrose 4-phosphate + D-fructose 6-phosphate + 0.433273 prot_Q6C1K2 => glyceraldehyde 3-phosphate + sedoheptulose 7-phosphate  (cytoplasm)
   Genes: YALI0F15587g

9. transketolase 1 (reversible) (1049_REV)
   glyceraldehyde 3-phosphate + sedoheptulose 7-phosphate + 0.870483 prot_Q6C6T4 => ribose-5-phosphate + D-xylulose 5-phosphate  (cytoplasm)
   Genes: YALI0E06479g

10. ribose-5-phosphate isomerase (reversible) (982_REV)
   ribose-5-phosphate + 0.463293 prot_Q6CFH4 => D-ribulose 5-phosphate  (cytoplasm)
   Genes: YALI0B06941g

11. ribulose 5-phosphate 3-epimerase (984)
   D-ribulose 5-phosphate + 0.00581261 prot_Q6CC71 => D-xylulose 5-phosphate  (cytoplasm)
   Genes: YALI0C11880g

12. transketolase 2 (1050)
   D-erythrose 4-phosphate + D-xylulose 5-phosphate + 1.44809 prot_Q6C6T4 => D-fructose 6-phosphate + glyceraldehyde 3-phosphate  (cytoplasm)
   Genes: YALI0E06479g

13. transketolase 2 (reversible) (1050_REV)
   D-fructose 6-phosphate + glyceraldehyde 3-phosphate + 0.870483 prot_Q6C6T4 => D-erythrose 4-phosphate + D-xylulose 5-phosphate  (cytoplasm)
   Genes: YALI0E06479g

14. ribulose 5-phosphate 3-epimerase (reversible) (984_REV)
   D-xylulose 5-phosphate + 0.00581261 prot_Q6CC71 => D-ribulose 5-phosphate  (cytoplasm)
   Genes: YALI0C11880g

15. phosphofructokinase (s7p) (887)
   ATP + sedoheptulose 7-phosphate + 0.0807291 prot_P59680 => H+_p+1 + ADP + sedoheptulose 1,7-bisphosphate  (cytoplasm)
   Genes: YALI0D16357g

16. 6-phosphogluconolactonase (91_EXP_2)
   6-O-phosphono-D-glucono-1,5-lactone + H2O + 0.467351 prot_Q6C682 => H+_p+1 + 6-phospho-D-gluconate  (cytoplasm)
   Genes: YALI0E11671g

17. ribokinase (969)
   ATP + D-ribose + 0.0382864 prot_Q6CEK6 => H+_p+1 + ADP + ribose-5-phosphate  (cytoplasm)
   Genes: YALI0B14927g

18. ATP:D-Gluconate 6-phosphotransferase (iYL0486)
   ATP + D-gluconate + 0.582924 prot_Q6C2H6 => H+_p+1 + ADP + 6-phospho-D-gluconate  (cytoplasm)
   Genes: YALI0F07821g

Genes: YALI0F15587g, YALI0E06479g, YALI0B14927g, YALI0E22649g, YALI0D16357g, YALI0B15598g, YALI0C19085g, YALI0E11671g, YALI0B06941g, YALI0C11880g, YALI0F07821g